Cardiolipin Biosynthesis CL(a-13:0/i-20:0/i-17:0/i-24:0)[rac] (PW555189)

Organism: Mus musculus
Category: Metabolic
Propagated by homology from PW498822

Reactions among these elements:
1. Dihydroxyacetone phosphate + NADH => Glycerol 3-phosphate + NAD; enzyme: Glycerol-3-phosphate dehydrogenase [NAD(+)], cytoplasmic (Gpd1)
2. Anteisotridecanoyl-CoA + Glycerol 3-phosphate => Coenzyme A + LysoPA(a-13:0/0:0); enzyme: Glycerol-3-phosphate acyltransferase
3. LysoPA(a-13:0/0:0) + Isoeicosanoyl-CoA => PA(a-13:0/i-20:0) + Coenzyme A; enzyme: 1-Acyl-sn-glycerol-3-phosphate acyltransferase epsilon
4. Cytidine triphosphate + PA(a-13:0/i-20:0) => Pyrophosphate + CDP-DG(a-13:0/i-20:0); enzyme: Phosphatidate cytidylyltransferase 2
5. CDP-DG(a-13:0/i-20:0) + Glycerol 3-phosphate => PGP(a-13:0/i-20:0) + Cytidine monophosphate; enzyme: CDP-diacylglycerol--glycerol-3-phosphate 3-phosphatidyltransferase, mitochondrial

Proteins:
Glycerol-3-phosphate dehydrogenase [NAD(+)], cytoplasmic (Gpd1, P13707); Glycerol-3-phosphate dehydrogenase [NAD(+)], cytoplasmic (Gpd1, Q5DTS5); 1-Acyl-sn-glycerol-3-phosphate acyltransferase epsilon (Agpat5, Q9D1E8); 1-acyl-sn-glycerol-3-phosphate acyltransferase epsilon (Agpat5, Q8CGN6); Phosphatidate cytidylyltransferase 2 (Cds2, Q99L43); Phosphatidate cytidylyltransferase 2 (Cds2, Q6NSU1); CDP-diacylglycerol--glycerol-3-phosphate 3-phosphatidyltransferase, mitochondrial (Pgs1, Q8BHF7); CDP-diacylglycerol--glycerol-3-phosphate 3-phosphatidyltransferase, mitochondrial (Pgs1, Q8R4R7); Phosphatidylglycerophosphatase and protein-tyrosine phosphatase 1 (Ptpmt1, Q66GT5); Phosphatidylglycerophosphatase and protein-tyrosine phosphatase 1 (Ptpmt1, Q9D622); Glycerol-3-phosphate acyltransferase; Cardiolipin synthase

Genes in the diagram:
Gpam, Crls1

Metabolites:
Anteisotridecanoyl-CoA; CDP-DG(a-13:0/i-20:0); CDP-DG(i-17:0/i-24:0); Coenzyme A; Cytidine monophosphate; Cytidine triphosphate; Dihydroxyacetone phosphate; Glycerol 3-phosphate; Hydrogen Ion; Isoeicosanoyl-CoA; LysoPA(a-13:0/0:0); NAD; NADH; PA(a-13:0/i-20:0); PG(16:0/16:0); PGP(a-13:0/i-20:0); Phosphate; Pyrophosphate; Water

Summary:
Cardiolipin (CL) is an important component of the inner mitochondrial membrane where it constitutes about 20% of the total lipid composition. It is essential for the optimal function of numerous enzymes that are involved in mitochondrial energy metabolism (Wikipedia). Cardiolipin biosynthesis occurs mainly in the mitochondria, but there also exists an alternative synthesis route for CDP-diacylglycerol that takes place in the endoplasmic reticulum. This second route may supplement this pathway. All membrane-localized enzymes are coloured dark green in the image. First, dihydroxyacetone phosphate (or glycerone phosphate) from glycolysis is used by the cytosolic enzyme glycerol-3-phosphate dehydrogenase [NAD(+)] to synthesize sn-glycerol 3-phosphate. Second, the mitochondrial outer membrane enzyme glycerol-3-phosphate acyltransferase esterifies an acyl-group to the sn-1 position of sn-glycerol 3-phosphate to form 1-acyl-sn-glycerol 3-phosphate (lysophosphatidic acid or LPA). Third, the enzyme 1-acyl-sn-glycerol-3-phosphate acyltransferase converts LPA into phosphatidic acid (PA or 1,2-diacyl-sn-glycerol 3-phosphate) by esterifying an acyl-group to the sn-2 position of the glycerol backbone. PA is then transferred to the inner mitochondrial membrane to continue cardiolipin synthesis. Fourth, magnesium-dependent phosphatidate cytidylyltransferase catalyzes the conversion of PA into CDP-diacylglycerol. Fifth, CDP-diacylglycerol--glycerol-3-phosphate 3-phosphatidyltransferase synthesizes phosphatidylglycerophosphate (PGP). Sixth, phosphatidylglycerophosphatase and protein-tyrosine phosphatase dephosphorylates PGP to form phosphatidylglycerol (PG). Last, cardiolipin synthase catalyzes the synthesis of cardiolipin by transferring a phosphatidyl group from a second CDP-diacylglycerol to PG. It requires a divalent metal cation cofactor.